Phosphatidylethanolamine Biosynthesis PE(18:4(6Z,9Z,12Z,15Z)/20:5(5Z,8Z,11Z,14Z,17Z)) (SMP0015393, PW016265)

Organism: Homo sapiens
Category: Metabolite Pathway / Metabolic

Description:
Phosphatidylethanolamines (PE) are a class of phospholipids that incorporate a phosphoric acid headgroup into a diacylglycerol backbone. They are the second most abundant phospholipid in eukaryotic cell membranes, and contrary to phosphatidylcholine, it is concentrated with phosphatidylserine in the cell membrane's inner leaflet. In Homo sapiens, there exist two phosphatidylethanolamine biosynthesis pathways. In the visualization, all enzymes that are dark green in colour are membrane-localized. The first pathway synthesizes phosphatidylethanolamine from ethanolamine via the Kennedy pathway. First, the cytosol-localized enzyme choline/ethanolamine kinase catalyzes the conversion of choline into phosphocholine. Second, choline-phosphate cytidylyltransferase, localized to the endoplasmic reticulum membrane, catalyzes the conversion of phosphocholine to CDP-choline. Last, choline/ethanolaminephosphotransferase catalyzes phosphatidylcholine biosynthesis from CDP-choline. It requires either magnesium or manganese ions as cofactors. Phosphatidylethanolamine is also synthesized from phosphatidylserine at the mitochondrial inner membrane by phosphatidylserine decarboxylase. Phosphatidylserine, itself, is synthesized using a base-exchange reaction with phosphatidylcholine. This reaction is catalyzed by phosphatidylserine synthase which is located in the endoplasmic reticulum membrane.

Reactions and transport:
1. Ethanolamine + Adenosine triphosphate => Adenosine diphosphate + Hydrogen Ion + O-Phosphoethanolamine; catalyst: Choline kinase alpha (CHKA); EC 2.7.1.82
2. Cytidine triphosphate + O-Phosphoethanolamine => CDP-Ethanolamine + Pyrophosphate; catalyst: Ethanolamine-phosphate cytidylyltransferase (PCYT2); EC 2.7.7.14
3. CDP-Ethanolamine + DG(18:4(6Z,9Z,12Z,15Z)/20:5(5Z,8Z,11Z,14Z,17Z)/0:0) => Cytidine monophosphate + PE(18:4(6Z,9Z,12Z,15Z)/20:5(5Z,8Z,11Z,14Z,17Z)); catalyst: Choline/ethanolaminephosphotransferase 1 (CEPT1)
4. PC(18:4(6Z,9Z,12Z,15Z)/20:5(5Z,8Z,11Z,14Z,17Z)) + L-Serine => Choline + PS(18:4(6Z,9Z,12Z,15Z)/20:5(5Z,8Z,11Z,14Z,17Z)); catalyst: Phosphatidylserine synthase 1 (PTDSS1); EC 2.7.8.-
5. PS(18:4(6Z,9Z,12Z,15Z)/20:5(5Z,8Z,11Z,14Z,17Z)) => Carbon dioxide + PE(18:4(6Z,9Z,12Z,15Z)/20:5(5Z,8Z,11Z,14Z,17Z)); catalyst: Phosphatidylserine decarboxylase proenzyme (PISD)

Linked pathways:
Phosphatidylcholine Biosynthesis via PC(18:4(6Z,9Z,12Z,15Z)/20:5(5Z,8Z,11Z,14Z,17Z))

Proteins:
Phosphatidylserine synthase 1 (PTDSS1, P48651); Phosphatidylserine decarboxylase proenzyme (PISD, Q9UG56); Ethanolamine-phosphate cytidylyltransferase (PCYT2, Q99447); Choline/ethanolaminephosphotransferase 1 (CEPT1, Q9Y6K0); Choline kinase alpha (CHKA, P35790)

Metabolites:
Adenosine diphosphate; Adenosine triphosphate; CDP-Ethanolamine; Carbon dioxide; Choline; Cytidine monophosphate; Cytidine triphosphate; DG(18:4(6Z,9Z,12Z,15Z)/20:5(5Z,8Z,11Z,14Z,17Z)/0:0); Ethanolamine; Hydrogen Ion; L-Serine; O-Phosphoethanolamine; PC(18:4(6Z,9Z,12Z,15Z)/20:5(5Z,8Z,11Z,14Z,17Z)); PE(18:4(6Z,9Z,12Z,15Z)/20:5(5Z,8Z,11Z,14Z,17Z)); PS(18:4(6Z,9Z,12Z,15Z)/20:5(5Z,8Z,11Z,14Z,17Z)); Pyrophosphate

References:
PMID 22791820, PMID 10893425, PMID 19915674, PMID 1618328, PMID 16554811, PMID 15489334, PMID 9083101, PMID 14702039